Folate biosynthesis in Plasmodium falciparum 3D7
Subsystem of Plasmodium falciparum 3D7_GCF_000002765.6.seed (wupeng1998/PEAR), a genome-scale metabolic model of Plasmodium falciparum 3D7. It holds 12 reactions and 4 genes.
The model file names no subsystems; reactions are grouped by the subsystem or pathway that their identifiers have in BiGG, VMH, KEGG or MetaCyc, so a group may be only a fragment of its pathway.

1. GTP 8,9-hydrolase (rxn00302_c0), EC 3.5.4.16
   H2O + GTP => Formamidopyrimidine nucleoside triphosphate  (cytosol)
   Genes: XP_001350637.1

2. formamidopyrimidine nucleoside triphosphate amidohydrolase (rxn03419_c0), EC 3.5.4.16
   H2O + Formamidopyrimidine nucleoside triphosphate <=> Formate + H+ + 2,5-Diaminopyrimidine nucleoside triphosphate  (cytosol)
   Genes: XP_001350637.1

3. 2,5-Diaminopyrimidine nucleoside triphosphate mutase (rxn03421_c0), EC 3.5.4.16
   2,5-Diaminopyrimidine nucleoside triphosphate <=> 2,5-Diamino-6-(5'-triphosphoryl-3',4'-trihydroxy-2'-oxopentyl)- amino-4-oxopyrimidine  (cytosol)
   Genes: XP_001350637.1

4. 2-Amino-4-hydroxy-6-(erythro-1,2,3-trihydroxypropyl) dihydropteridine triphosphate hydrolase (rxn03174_c0), EC 3.5.4.16
   2,5-Diamino-6-(5'-triphosphoryl-3',4'-trihydroxy-2'-oxopentyl)- amino-4-oxopyrimidine => H2O + 7,8-Dihydroneopterin 3'-triphosphate  (cytosol)
   Genes: XP_001350637.1

5. 2-Amino-4-hydroxy-6-(erythro-1,2,3-trihydroxypropyl) dihydropteridine triphosphate phosphohydrolase (alkaline optimum) (rxn03167_c0), EC 3.1.3.1
   3 H2O + 7,8-Dihydroneopterin 3'-triphosphate => 3 Phosphate + 3 H+ + Dihydroneopterin  (cytosol)
   Genes: XP_966123.1

6. 2-amino-4-hydroxy-6-(D-erythro-1,2,3-trihydroxypropyl)-7,8-dihydropteridine glycolaldehyde-lyase (rxn02504_c0), EC 4.1.2.25
   Dihydroneopterin => Glycolaldehyde + 6-hydroxymethyl dihydropterin  (cytosol)

7. 2-amino-4-hydroxy-6-hydroxymethyl-7,8-dihydropteridine:4-aminobenzoate 2-amino-4-hydroxydihydropteridine-6-methenyltransferase (rxn02200_c0), EC 2.5.1.15
   ABEE + 6-hydroxymethyl dihydropterin <=> H2O + Dihydropteroate  (cytosol)
   Genes: XP_001349418.1

8. 7,8-dihydropteroate:L-glutamate ligase (ADP-forming) (rxn01603_c0), EC 6.3.2.12, 6.3.2.17
   ATP + L-Glutamate + Dihydropteroate => ADP + Phosphate + H+ + Dihydrofolate  (cytosol)
   Genes: XP_001349988.1 and XP_001349988.1

9. chorismate:L-glutamine aminotransferase (rxn01257_c0), EC 2.6.1.85
   L-Glutamine + Chorismate => L-Glutamate + ADC  (cytosol)

10. Tetrahydrofolate:L-glutamate gamma-ligase (ADP-forming) (rxn00689_c0), EC 6.3.2.17
   ATP + L-Glutamate + Tetrahydrofolate => ADP + Phosphate + H+ + THF-L-glutamate  (cytosol)
   Genes: XP_001349988.1

11. 4-amino-4-deoxychorismate pyruvate-lyase (rxn03841_c0), EC 4.1.3.38
   ADC => Pyruvate + H+ + ABEE  (cytosol)

12. 2-amino-4-hydroxy-6-hydroxymethyl-7,8-dihydropteridine-diphosphate:4-aminobenzoate 2-amino-4-hydroxydihydropteridine-6-methenyltransferase (rxn02201_c0), EC 2.5.1.15
   ABEE + 2-Amino-4-hydroxy-6-hydroxymethyl-7-8-dihydropteridinediphosphate => PPi + H+ + Dihydropteroate  (cytosol)
   Genes: XP_001349418.1

Genes: XP_001349418.1, XP_001350637.1, XP_966123.1, XP_001349988.1